De Novo Triacylglycerol Biosynthesis TG(16:0/22:2(13Z,16Z)/20:0) (SMP0018022, PW018897)

Organism: Homo sapiens
Category: Metabolic

Summary:
A triglyceride (TG, triacylglycerol, TAG, or triacylglyceride) is an ester derived from glycerol and three fatty acids. Triglycerides are the main constituents of body fat in humans and other animals, as well as vegetable fat. They are also present in the blood to enable the bidirectional transference of adipose fat and blood glucose from the liver, and are a major component of human skin oils. (Wikipedia) De novo biosynthesis of triglycerides is also known as the phosphatidic acid pathway, and it is mainly associated with the liver and adipose tissue. All membrane-localized enzymes are coloured dark green in the image. First, dihydroxyacetone phosphate (or glycerone phosphate) from glycolysis is used by the cytosolic enzyme glycerol-3-phosphate dehydrogenase [NAD(+)] to synthesize sn-glycerol 3-phosphate. Second, the mitochondrial outer membrane enzyme glycerol-3-phosphate acyltransferase esterifies an acyl-group to the sn-1 position of sn-glycerol 3-phosphate to form 1-acyl-sn-glycerol 3-phosphate (lysophosphatidic acid or LPA). The next three steps are localized to the endoplasmic reticulum membrane. The enzyme 1-acyl-sn-glycerol-3-phosphate acyltransferase converts LPA into phosphatidic acid (1,2-diacyl-sn-glycerol 3-phosphate) by esterifying an acyl-group to the sn-2 position of the glycerol backbone. Next, magnesium-dependent phosphatidate phosphatase catalyzes the conversion of phosphatidic acid into diacylglycerol. Last, the enzyme diacylglycerol O-acyltransferase synthesizes triacylglycerol from diacylglycerol and a fatty acyl-CoA.

Reactions and transport:
1. NADH + Dihydroxyacetone phosphate + Hydrogen Ion => NAD + Glycerol 3-phosphate; catalysed by Glycerol-3-phosphate dehydrogenase [NAD(+)], cytoplasmic (GPD1)
2. Palmityl-CoA + Glycerol 3-phosphate => Coenzyme A + LPA(16:0/0:0); catalysed by Glycerol-3-phosphate acyltransferase 1, mitochondrial (GPAM)
3. LPA(16:0/0:0) + Docosadienoyl-CoA => Coenzyme A + PA(16:0/22:2(13Z,16Z)); catalysed by 1-acyl-sn-glycerol-3-phosphate acyltransferase alpha (AGPAT1)
4. PA(16:0/22:2(13Z,16Z)) + Water => DG(16:0/22:2(13Z,16Z)/0:0) + Phosphate; catalysed by Phosphatidate phosphatase LPIN1 (LPIN1)
5. DG(16:0/22:2(13Z,16Z)/0:0) + Eicosanoyl-CoA => Coenzyme A + TG(16:0/22:2(13Z,16Z)/20:0); catalysed by Diacylglycerol O-acyltransferase 1 (DGAT1)

Linked pathways:
Glycolysis via Dihydroxyacetone phosphate

Proteins:
Glycerol-3-phosphate acyltransferase 1, mitochondrial (GPAM, Q9HCL2); Glycerol-3-phosphate dehydrogenase [NAD(+)], cytoplasmic (GPD1, P21695); 1-acyl-sn-glycerol-3-phosphate acyltransferase alpha (AGPAT1, Q99943); Diacylglycerol O-acyltransferase 1 (DGAT1, O75907); Phosphatidate phosphatase LPIN1 (LPIN1, Q14693)

Metabolites:
Coenzyme A; DG(16:0/22:2(13Z,16Z)/0:0); Dihydroxyacetone phosphate; Docosadienoyl-CoA; Eicosanoyl-CoA; Glycerol 3-phosphate; Hydrogen Ion; LPA(16:0/0:0); NAD; NADH; PA(16:0/22:2(13Z,16Z)); Palmityl-CoA; Phosphate; TG(16:0/22:2(13Z,16Z)/20:0); Water

References:
PMID 18238778, PMID 21873652, PMID 16214399, PMID 8944226, PMID 24549054, PMID 7772607, PMID 14702039, PMID 17974005